Path2Models BMID000000142216: Novobiocin biosynthesis
Organism: Streptomyces davawensis JCM 4913
2 reactions and 5 genes.
The model assigns no subsystems; reactions are grouped by the KEGG pathway of their KEGG reaction, so a group may be only a fragment of its pathway. Arrows are two-way because the pipeline did not curate directions.

1. L-tyrosine:2-oxoglutarate aminotransferase, EC 2.6.1.1, 2.6.1.5, 2.6.1.57, 2.6.1.9
   2-oxoglutarate + L-tyrosine zwitterion <-> 3-(4-hydroxyphenyl)pyruvate + L-glutamate  (intracellular)
   Genes: BN159_5869 or BN159_4582 or BN159_6390 or BN159_6660
   KEGG R00734

2. Prephenate:NAD+ oxidoreductase(decarboxylating), EC 1.3.1.12, 1.3.1.43, 1.3.1.52
   prephenate + NAD(+) <-> NADH(2-) + CO(2) + 3-(4-hydroxyphenyl)pyruvate  (intracellular)
   Genes: BN159_6787
   KEGG R01728